One subsystem of Lactobacillus acidophilus 30SC (Tjmoutinho/Lactobacillus), a genome-scale metabolic model of Lactobacillus acidophilus 30SC: 3 reactions and 3 genes.
The model file names no subsystems; reactions are grouped by the subsystem or pathway that their identifiers have in BiGG, VMH, KEGG or MetaCyc, so a group may be only a fragment of its pathway.

- L-Glutamate <-> D-Glutamate in the cytosol. glutamate racemase (EC 5.1.1.3), encoded by 891391_._3_._peg_._433 or 891391_._3_._peg_._843.
- ATP + D-Glutamate + UDP-N-acetylmuramoyl-L-alanine -> ADP + Phosphate + H+ + UDP-N-acetylmuramoyl-L-alanyl-D-glutamate in the cytosol. UDP-N-acetylmuramoyl-L-alanine:D-glutamate ligase(ADP-forming) (EC 6.3.2.9), encoded by 891391_._3_._peg_._796.
- ATP + L-Alanine + UDP-MurNAc -> ADP + Phosphate + H+ + UDP-N-acetylmuramoyl-L-alanine in the cytosol. UDP-N-acetylmuramate:L-alanine ligase (ADP-forming) (EC 6.3.2.8), no gene assigned.

Subsystem: D-Glutamine and D-glutamate metabolism